220927.3 (emmamglass/ProbioticsAndWomensHealth): Pyrimidine metabolism
Organism: Mycobacterium saskatchewanense
46 reactions and 67 genes.
The model file names no subsystems; reactions are grouped by the subsystem or pathway that their identifiers have in BiGG, VMH, KEGG or MetaCyc, so a group may be only a fragment of its pathway.
Identifiers like mav:MAV_3390 are KEGG genes, often of other species, which seem to stand in for this genome's matching genes.

reaction | equation | compartment | EC | gene rule | PMID
rxn38060_c: CARBPSYN-RXN | H2CO3 + H2O + 2 ATP + L-Glutamine -> Carbamoylphosphate + 2 ADP + Phosphate + L-Glutamate + 2 H+ | cytosol | 6.3.5.5 | mav:MAV_3390 or mmal:CKJ54_15055 or fsy:FsymDg_3316 or haxi:HAALTHF_04080n | -
rxn35448_c: ASPCARBTRANS-RXN | L-Aspartate + Carbamoylphosphate -> N-Carbamoyl-L-aspartate + Phosphate + H+ | cytosol | 2.1.3.2 | mpa:MAP_1115 | -
rxn35449_c: Dihydroorotase | H+ + N-Carbamoyl-L-aspartate <-> S-Dihydroorotate + H2O | cytosol | 3.5.2.3 | mir:OCQ_33510 or halp:DOS48_09810 or hali:BV210_10495 | -
rxn31423_c: (S)-dihydroorotate:quinone oxidoreductase | S-Dihydroorotate + Chinone <-> Orotate + Quinol | cytosol | 1.3.5.2 | mhad:B586_10495 | -
rxn38243_c: OPRT | Orotidylic acid + PPi + H+ <-> Orotate + PRPP | cytosol | 2.4.2.10 | mkn:MKAN_17540 | -
rxn29942_c: UMP diphosphorylase | Uracil + PRPP -> PPi + H+ + UMP | cytosol | 2.4.2.9 | mpa:MAP_1114 or msa:Mycsm_01278 | -
rxn32095_c: Ump Kinase | ATP + H+ + UMP <-> ADP + UDP | cytosol | 2.7.4.14, 2.7.4.22, 2.7.4.4 | mfj:MFLOJ_16130 or mmal:CKJ54_13290 | -
rxn31059_c: Rxnqt-4150 | H2O + UMP -> Phosphate + Uridine | cytosol | 3.1.3.5 | bana:BARAN1_0251 | -
rxn33463_c: Cytidine Deaminase | Cytidine + H2O + H+ <-> Uridine + NH3 | cytosol | 3.5.4.5 | myo:OEM_41910 or dau:Daud_2046 | -
rxn16149_c: 3-Hydroxypropionate:Nadp+ Oxidoreductase | Hydracrylic acid + NADP <-> 3-Oxopropanoate + NADPH + H+ | cytosol | 1.1.1.-, 1.1.1.298 | afd:Alfi_1752 or bfg:BF638R_1671 or aper:A0U91_11415 or hnv:DDQ68_03510 or stb:SGPB_0880 or cyn:Cyan7425_1650 | -
rxn16826_c: Ureidoacrylate Amidohydrolase | (2Z)-3-(carbamoylamino)prop-2-enoate + H2O -> (2Z)-3-aminoprop-2-enoate + H+ + Carbamate | cytosol | 3.5.1.110 | aru:ASPU41_07755 or mchi:AN480_01645 | -
rxn16794_c: (Z)-3-ureidoacrylate-peracid amidohydrolase | H2O + (2Z)-3-(carbamoylamino)prop-2-eneperoxoic acid <-> (2Z)-3-aminoprop-2-eneperoxoic acid + H+ + Carbamate | cytosol | 3.5.1.-, 3.5.1.110 | aru:ASPU41_07755 or mchi:AN480_01645 | -
rxn01025_c: 5-Methylcytosine aminohydrolase | 5-Methylcytosine + H2O + H+ <-> Thymine + NH3 | cytosol | 3.5.4.1 | sfa:Sfla_2548 | -
rxn01146_c: Thymidine:Phosphate Deoxy-Alpha-D-Ribosyltransferase | Thymidine + Phosphate <-> deoxyribose-1-phosphate + Thymine | cytosol | 2.4.2.2, 2.4.2.4 | mpa:MAP_3439c | -
rxn01799_c: deoxyuridine:orthophosphate 2-deoxy-D-ribosyltransferase | Deoxyuridine + Phosphate <-> Uracil + deoxyribose-1-phosphate | cytosol | 2.4.2.1, 2.4.2.23, 2.4.2.3 | mpa:MAP_3439c or mid:MIP_06252 | -
rxn16776_c: Uracil,Fmnh2:Oxygen Oxidoreductase (Uracil Hydroxylating, Ring-Opening) | O2 + Uracil + FMNH2 -> (2Z)-3-(carbamoylamino)prop-2-eneperoxoic acid + FMN | cytosol | 1.14.99.46 | ptt:VY86_03085 or apra:G3A50_08470 or psts:E05_28760 or sald:FVA74_02570 or ege:EM595_1350 or psea:WY02_01035 or put:PT7_2685 or paut:Pdca_66760 | -
rxn00717_c: Cytosine aminohydrolase | Cytosine + H2O + H+ -> NH3 + Uracil | cytosol | 3.5.4.1 | sfa:Sfla_2548 | -
rxn00714_c: P1,P4-Bis(5'-Uridyl)-Tetraphosphate Uridylohydrolase | UppppU + H2O -> UTP + H+ + UMP | cytosol | 3.6.1.17 | tth:TT_C1859 or wch:wcw_1373 | -
rxn33550_c: ATP:UDP phosphotransferase | ATP + UDP <-> ADP + UTP | cytosol | 2.7.4.6 | mav:MAV_1727 | -
rxn33242_c: CTP synthase | H2O + ATP + L-Glutamine + UTP -> ADP + Phosphate + L-Glutamate + CTP + 2 H+ | cytosol | 6.3.4.2 | mfj:MFLOJ_08890 | -
rxn32981_c: ATP:CDP phosphotransferase | ATP + CDP <-> ADP + CTP | cytosol | 2.7.4.6 | mav:MAV_1727 | -
rxn00407_c: CTP aminohydrolase | H2O + CTP + H+ <-> NH3 + UTP | cytosol | 3.5.4.13 | mmal:CKJ54_22510 | -
rxn32058_c: Utp:Ammonia Ligase (Adp-Forming) | ATP + NH3 + UTP -> ADP + Phosphate + CTP + 2 H+ | cytosol | 6.3.4.2 | mfj:MFLOJ_08890 | -
rxn38244_c: ODCase | H+ + Orotidylic acid -> CO2 + UMP | cytosol | 4.1.1.23 | mhas:MHAS_04199 or mit:OCO_32360 | -
rxn29952_c: 5'-Nucleotidase (Dcmp) | dCMP + H2O -> Phosphate + Deoxycytidine | cytosol | 3.1.3.-, 3.1.3.5 | bana:BARAN1_0251 | -
rxn01800_c: Deoxycytidine aminohydrolase | Deoxycytidine + H2O + H+ <-> NH3 + Deoxyuridine | cytosol | 3.5.4.14, 3.5.4.5 | myo:OEM_41910 or dau:Daud_2046 | -
rxn32982_c: Cytidine-5'-Monophosphate Phosphohydrolase | H2O + CMP -> Phosphate + Cytidine | cytosol | 3.1.3.5, 3.1.3.91 | bana:BARAN1_0251 | -
rxn33392_c: Beta-ureidopropionase | 3-Ureidopropanoate + H2O + 2 H+ -> CO2 + NH3 + beta-Alanine | cytosol | 3.5.1.6 | gpo:GPOL_c46800 | -
rxn15490_c: 3-Ureidoisobutyrate amidohydrolase | 3-Ureidoisobutyrate + H2O + 2 H+ -> CO2 + NH3 + L-3-Amino-isobutyrate | cytosol | 3.5.1.6 | gpo:GPOL_c46800 | -
rxn00107_c: Atp:2'-Deoxy-5-Hydroxymethylcytidine-5'-Diphosphate Phosphotransferase | 2'-Deoxy-5-hydroxymethylcytidine-5'-diphosphate + ATP <-> 2'-Deoxy-5-hydroxymethylcytidine-5'-triphosphate + ADP | cytosol | 2.7.4.6 | mav:MAV_1727 | -
rxn27766_c: Cytidylate Kinase | ATP + CMP + H+ <-> ADP + CDP | cytosol | 2.7.4.14, 2.7.4.25 | mmal:CKJ54_13290 | -
rxn30430_c: 2'-Deoxycytidine diphosphate:oxidized-thioredoxin 2'-oxidoreductase | CDP + trdrd <-> dCDP + H2O + trdox | cytosol | 1.17.4.1 | mid:MIP_07333 or myv:G155_11110 or mcb:Mycch_1002 or myo:OEM_p100240 or mavi:RC58_03400 or pzi:CWO85_01355 or mkr:MKOR_38700 | -
rxn32308_c: Dcdp Phosphotransferase | ATP + dCDP <-> dCTP + ADP | cytosol | 2.7.4.6 | mav:MAV_1727 | -
rxn32567_c: Dctp Deaminase | H2O + H+ + dCTP <-> NH3 + dUTP | cytosol | 3.5.4.13 | mmal:CKJ54_22510 | -
rxn32257_c: Dutp Pyrophosphatase | dUTP + H2O -> PPi + 2 H+ + dUMP | cytosol | 3.6.1.19, 3.6.1.23 | mit:OCO_10490 or mshg:MSG_03631 or mhad:B586_14510 or gct:GC56T3_0826 | -
rxn30447_c: ATP:dUMP phosphotransferase | dUMP + ATP + H+ <-> dUDP + ADP | cytosol | 2.7.4.4, 2.7.4.9 | mshg:MSG_01195 or ace:Acel_1971 | -
rxn30431_c: 2'-Deoxyuridine 5'-diphosphate:oxidized-thioredoxin | UDP + trdrd <-> H2O + dUDP + trdox | cytosol | 1.17.4.1 | mid:MIP_07333 or myv:G155_11110 or mcb:Mycch_1002 or myo:OEM_p100240 or mavi:RC58_03400 or pzi:CWO85_01355 or mkr:MKOR_38700 | -
rxn33340_c: Dudp Phosphotransferase | ATP + dUDP <-> ADP + dUTP | cytosol | 2.7.4.6 | mav:MAV_1727 | -
rxn32758_c: Thioredoxin Reductase (Nadph) | NADPH + H+ + trdox <-> NADP + trdrd | cytosol | 1.6.4.5, 1.8.1.9 | mpa:MAP_4339 or nad:NCTC11293_04798 or mid:MIP_04677 or mmal:CKJ54_20475 or buq:AC233_08450 or mter:4434518_02166 or cyj:Cyan7822_1813 or cmr:Cycma_1744 | -
rxn32556_c: 5,10-Methylenetetrahydrofolate:dUMP C-methyltransferase | 5-10-Methylenetetrahydrofolate + dUMP -> dTMP + Dihydrofolate | cytosol | 2.1.1.45 | mav:MAV_3652 | -
rxn33672_c: Thymidylate Kinase | dTMP + ATP + H+ <-> dTDP + ADP | cytosol | 2.7.4.12, 2.7.4.13, 2.7.4.9 | mshg:MSG_01195 or ace:Acel_1971 | -
rxn32898_c: Dtdp Phosphotransferase | ATP + dTDP <-> ADP + TTP | cytosol | 2.7.4.6 | mav:MAV_1727 | -
rxn29955_c: 5'-nucleotidase (dTMP) | H2O + dTMP -> Phosphate + Thymidine | cytosol | 3.1.3.35, 3.1.3.5 | bana:BARAN1_0251 | -
rxn04464_c: 5,10-Methylenetetrahydrofolate,Nadph:Dump C-Methyltransferase | 5-10-Methylenetetrahydrofolate + dUMP + FADH2 <-> FAD + Tetrahydrofolate + dTMP | cytosol | 2.1.1.148 | mcq:BN44_60214 | -
rxn29956_c: 5'-Nucleotidase (Dump) | H2O + dUMP -> Phosphate + Deoxyuridine | cytosol | 3.1.3.5 | bana:BARAN1_0251 | -
rxn28376_c: Cytidylate Kinase | ATP + H+ + dCMP <-> ADP + dCDP | cytosol | 2.7.4.14, 2.7.4.25 | mmal:CKJ54_13290 | -